# Cardiolipin Biosynthesis CL(16:0/16:0/18:0/24:0) (SMP0280297)

Organism: Mus musculus
Category: Metabolite Pathway / Metabolic

## Summary
Cardiolipin (CL) is an important component of the inner mitochondrial membrane where it constitutes about 20% of the total lipid composition. It is essential for the optimal function of numerous enzymes that are involved in mitochondrial energy metabolism (Wikipedia). Cardiolipin biosynthesis occurs mainly in the mitochondria, but there also exists an alternative synthesis route for CDP-diacylglycerol that takes place in the endoplasmic reticulum. This second route may supplement this pathway. All membrane-localized enzymes are coloured dark green in the image. First, dihydroxyacetone phosphate (or glycerone phosphate) from glycolysis is used by the cytosolic enzyme glycerol-3-phosphate dehydrogenase [NAD(+)] to synthesize sn-glycerol 3-phosphate. Second, the mitochondrial outer membrane enzyme glycerol-3-phosphate acyltransferase esterifies an acyl-group to the sn-1 position of sn-glycerol 3-phosphate to form 1-acyl-sn-glycerol 3-phosphate (lysophosphatidic acid or LPA). Third, the enzyme 1-acyl-sn-glycerol-3-phosphate acyltransferase converts LPA into phosphatidic acid (PA or 1,2-diacyl-sn-glycerol 3-phosphate) by esterifying an acyl-group to the sn-2 position of the glycerol backbone. PA is then transferred to the inner mitochondrial membrane to continue cardiolipin synthesis. Fourth, magnesium-dependent phosphatidate cytidylyltransferase catalyzes the conversion of PA into CDP-diacylglycerol. Fifth, CDP-diacylglycerol--glycerol-3-phosphate 3-phosphatidyltransferase synthesizes phosphatidylglycerophosphate (PGP). Sixth, phosphatidylglycerophosphatase and protein-tyrosine phosphatase dephosphorylates PGP to form phosphatidylglycerol (PG). Last, cardiolipin synthase catalyzes the synthesis of cardiolipin by transferring a phosphatidyl group from a second CDP-diacylglycerol to PG. It requires a divalent metal cation cofactor.

## References
PMID 3027100, PMID 3755721, PMID 3015943, PMID 1721057, PMID 16682971, PMID 16141072